iGEL601 (margu2/iGEL604-GEM): Biotin metabolism
Organism: an organism or community that the file does not name
15 reactions and 11 genes.
The model file names no subsystems; reactions are grouped by the subsystem or pathway that their identifiers have in BiGG, VMH, KEGG or MetaCyc, so a group may be only a fragment of its pathway.

1. 6-Carboxyhyxanoate:CoA ligase (AMP-forming) (R03209)
   ATP + CoA + Pimelate ⇌ Diphosphate + AMP + 6-Carboxyhexanoyl-CoA
   Genes: IB49_02360
   KEGG R03209

2. 6-Carboxyhexanoyl-CoA:L-alanine C-carboxyhexanoyltransferase (decarboxylating) (R03210)
   L-Alanine + H+ + 6-Carboxyhexanoyl-CoA ⇌ CoA + CO2 + 8-Amino-7-oxononanoate
   Genes: IB49_02360
   KEGG R03210

3. S-Adenosyl-L-methionine:8-amino-7-oxononanoate aminotransferase (R03231)
   S-Adenosyl-L-methionine + 8-Amino-7-oxononanoate ⇌ 7,8-Diaminononanoate + S-Adenosyl-4-methylthio-2-oxobutanoate
   Genes: IB49_07180
   KEGG R03231

4. 7,8-Diaminononanoate:carbon-dioxide cyclo-ligase (R03182)
   ATP + CO2 + 7,8-Diaminononanoate → ADP + Orthophosphate + 3 H+ + Dethiobiotin
   Genes: IB49_07185
   KEGG R03182

5. pimeloyl-[acyl-carrier protein]:L-alanine C-pimeloyltransferase (decarboxylating) (R10124)
   L-Alanine + Pimeloyl-[acyl-carrier protein] ⇌ CO2 + Acyl-carrier protein + 8-Amino-7-oxononanoate
   Genes: IB49_02360
   KEGG R10124

6. malonyl-[acyl-carrier protein]-methyl-ester:malonyl-[acyl-carrier protein] C-acyltransferase (R10115)
   Malonyl-[acyl-carrier protein] + Malonyl-[acp] methyl ester ⇌ CO2 + Acyl-carrier protein + 3-Ketoglutaryl-[acp] methyl ester
   Genes: IB49_14345
   KEGG R10115

7. glutaryl-[acp]-methyl-ester:malonyl-[acyl-carrier protein] C-acyltransferase (decarboxylating) (R10119)
   H+ + Malonyl-[acyl-carrier protein] + Glutaryl-[acp] methyl ester ⇌ CO2 + Acyl-carrier protein + 3-Ketopimeloyl-[acp] methyl ester
   Genes: IB49_14345
   KEGG R10119

8. 3-hydroxypimeloyl-[acp]-methyl-ester:NADP+ oxidoreductase (R10120)
   NADPH + H+ + 3-Ketopimeloyl-[acp] methyl ester ⇌ NADP+ + 3-Hydroxypimeloyl-[acp] methyl ester
   Genes: IB49_16180 or IB49_05650 or IB49_05745
   KEGG R10120

9. 3-hydroxypimeloyl-[acp]-methyl-ester hydro-lyase (R10121)
   3-Hydroxypimeloyl-[acp] methyl ester ⇌ H2O + Enoylpimeloyl-[acp] methyl ester
   Genes: IB49_09195
   KEGG R10121

10. pimelyl-[acyl-carrier protein]-methyl-ester:NADP+ oxidoreductase (R10122)
   NADPH + H+ + Enoylpimeloyl-[acp] methyl ester ⇌ NADP+ + Pimeloyl-[acyl-carrier protein] methyl ester
   Genes: IB49_14495
   KEGG R10122

11. 3-hydroxyglutaryl-[acp]-methyl-ester:NADP+ oxidoreductase (R10116)
   NADPH + H+ + 3-Ketoglutaryl-[acp] methyl ester ⇌ NADP+ + 3-Hydroxyglutaryl-[acp] methyl ester
   Genes: IB49_16180 or IB49_05650 or IB49_05745
   KEGG R10116

12. 3-hydroxyglutaryl-[acp]-methyl-ester hydro-lyase (R10117)
   3-Hydroxyglutaryl-[acp] methyl ester ⇌ H2O + Enoylglutaryl-[acp] methyl ester
   Genes: IB49_09195
   KEGG R10117

13. glutaryl-[acp]-methyl-ester:NADP+ oxidoreductase (R10118)
   NADPH + H+ + Enoylglutaryl-[acp] methyl ester ⇌ NADP+ + Glutaryl-[acp] methyl ester
   Genes: IB49_14495
   KEGG R10118

14. biotin:NADP+ S-oxidoreductase (biotin S-oxide-forming) (R10127)
   NADPH + H+ + Biotin sulfoxide ⇌ H2O + NADP+ + Biotin
   Genes: IB49_10055
   KEGG R10127

15. biotin:CoA ligase (AMP-forming); (R01074)
   ATP + H+ + Biotin ⇌ Diphosphate + Biotinyl-5'-AMP
   Genes: IB49_02665
   KEGG R01074